Reactions with no subsystem in Carnobacterium maltaromaticum (part 2 of 3)
Subsystem of Carnobacterium_maltaromaticum_A39_bc83_testmultiplegenomes (TheMEMOLab/SalmonMicrobialGenomeAtlas_SMGA), a genome-scale metabolic model of Carnobacterium maltaromaticum. It holds 267 reactions and 296 genes.

96. Phosphatidylglycerol synthase n C14 1, EC 2.7.8.5
   Glycerol 3-phosphate + CDP-1,2-ditetradec-7-enoylglycerol <-> CMP + Phosphatidylglycerophosphate (ditetradec-7-enoyl, n-C14:1)  (cytosol)
   Genes: Carnobacterium_maltaromaticum_A39_bc83__testmultiplegenomes.RAST.CDS.2394

97. Phosphatidylglycerol synthase n C16 0, EC 2.7.8.5
   Glycerol 3-phosphate + CDP-1,2-dihexadecanoylglycerol <-> CMP + Phosphatidylglycerophosphate (dihexadecanoyl, n-C16:0)  (cytosol)
   Genes: Carnobacterium_maltaromaticum_A39_bc83__testmultiplegenomes.RAST.CDS.2394

98. Phosphatidylglycerol synthase n C16 1, EC 2.7.8.5
   Glycerol 3-phosphate + CDP-1,2-dihexadec-9-enoylglycerol <-> CMP + Phosphatidylglycerophosphate (dihexadec-9-enoyl, n-C16:1)  (cytosol)
   Genes: Carnobacterium_maltaromaticum_A39_bc83__testmultiplegenomes.RAST.CDS.2394

99. Phosphatidylglycerol synthase n C18 0, EC 2.7.8.5
   Glycerol 3-phosphate + CDP-1,2-dioctadecanoylglycerol <-> CMP + Phosphatidylglycerophosphate (dioctadecanoyl, n-C18:0)  (cytosol)
   Genes: Carnobacterium_maltaromaticum_A39_bc83__testmultiplegenomes.RAST.CDS.2394

100. phosphatidylglycerol phosphate phosphatase periplasm n C18 0, EC 3.1.3.27
   H2O + Phosphatidylglycerophosphate (dioctadecanoyl, n-C18:0) -> Phosphate + H+ + Phosphatidylglycerol (dioctadecanoyl, n-C18:0)  (cytosol)
   Genes: unknown gene

101. stearoyl cardiolipin synthase
   2 Phosphatidylglycerol (dioctadecanoyl, n-C18:0) -> Glycerol + Cardiolipin (tetraoctadecanoyl, n-C18:0)  (cytosol)
   Genes: unknown gene

102. Phosphatidylglycerol synthase n C18 1, EC 2.7.8.5
   Glycerol 3-phosphate + CDP-1,2-dioctadec-11-enoylglycerol <-> CMP + Phosphatidylglycerophosphate (dioctadec-11-enoyl, n-C18:1)  (cytosol)
   Genes: Carnobacterium_maltaromaticum_A39_bc83__testmultiplegenomes.RAST.CDS.2394

103. isoheptadecanoyl CDPdiacylglycerol sn glycerol 3 phosphate 3 phosphatidyltransferase, EC 2.7.8.5
   Glycerol 3-phosphate + cdpdihpdecg <-> CMP + pgpi17  (cytosol)
   Genes: Carnobacterium_maltaromaticum_A39_bc83__testmultiplegenomes.RAST.CDS.2394

104. anteisoheptadecanoyl CDPdiacylglycerol sn glycerol 3 phosphate 3 phosphatidyltransferase, EC 2.7.8.5
   Glycerol 3-phosphate + cdpdaihpdecg <-> CMP + pgpai17  (cytosol)
   Genes: Carnobacterium_maltaromaticum_A39_bc83__testmultiplegenomes.RAST.CDS.2394

105. isotetradecanoyl CDPdiacylglycerol sn glycerol 3 phosphate 3 phosphatidyltransferase, EC 2.7.8.5
   Glycerol 3-phosphate + cdpditdecg <-> CMP + pgpi14  (cytosol)
   Genes: Carnobacterium_maltaromaticum_A39_bc83__testmultiplegenomes.RAST.CDS.2394

106. isopentadecanoyl CDPdiacylglycerol sn glycerol 3 phosphate 3 phosphatidyltransferase, EC 2.7.8.5
   Glycerol 3-phosphate + cdpdipdecg <-> CMP + pgpi15  (cytosol)
   Genes: Carnobacterium_maltaromaticum_A39_bc83__testmultiplegenomes.RAST.CDS.2394

107. anteisopentadecanoyl CDPdiacylglycerol sn glycerol 3 phosphate 3 phosphatidyltransferase, EC 2.7.8.5
   Glycerol 3-phosphate + cdpdaipdecg <-> CMP + pgpai15  (cytosol)
   Genes: Carnobacterium_maltaromaticum_A39_bc83__testmultiplegenomes.RAST.CDS.2394

108. isohexadecanoyl CDPdiacylglycerol sn glycerol 3 phosphate 3 phosphatidyltransferase, EC 2.7.8.5
   Glycerol 3-phosphate + cdpdihdecg <-> CMP + pgpi16  (cytosol)
   Genes: Carnobacterium_maltaromaticum_A39_bc83__testmultiplegenomes.RAST.CDS.2394

109. Lysophospholipase L1 2 acylglycerophosphoglycerol n C18 1 periplasm, EC 3.1.1.5
   H2O + 1-Acyl-sn-glycero-3-phosphoglycerol (n-C18:1) <-> H+ + Glycerophosphoglycerol + Octadecenoate (n-C18:1)  (cytosol)
   Genes: Carnobacterium_maltaromaticum_A39_bc83__testmultiplegenomes.RAST.CDS.100

110. Lysophospholipase L1 2 acylglycerophosphoglycerol n C14 0 periplasm, EC 3.1.1.5
   H2O + 1-Acyl-sn-glycero-3-phosphoglycerol (n-C14:0) <-> H+ + Tetradecanoate (n-C14:0) + Glycerophosphoglycerol  (cytosol)
   Genes: Carnobacterium_maltaromaticum_A39_bc83__testmultiplegenomes.RAST.CDS.100

111. Lysophospholipase L1 2 acylglycerophosphoglycerol n C14 1 periplasm, EC 3.1.1.5
   H2O + 1-Acyl-sn-glycero-3-phosphoglycerol (n-C14:1) <-> H+ + Tetradecenoate (n-C14:1) + Glycerophosphoglycerol  (cytosol)
   Genes: Carnobacterium_maltaromaticum_A39_bc83__testmultiplegenomes.RAST.CDS.100

112. Lysophospholipase L1 2 acylglycerophosphoglycerol n C16 0 periplasm, EC 3.1.1.5
   H2O + 1-Acyl-sn-glycero-3-phosphoglycerol (n-C16:0) <-> H+ + Hexadecanoate (n-C16:0) + Glycerophosphoglycerol  (cytosol)
   Genes: Carnobacterium_maltaromaticum_A39_bc83__testmultiplegenomes.RAST.CDS.100

113. Lysophospholipase L1 2 acylglycerophosphoglycerol n C16 1 periplasm, EC 3.1.1.5
   H2O + 1-Acyl-sn-glycero-3-phosphoglycerol (n-C16:1) <-> H+ + Hexadecenoate (n-C16:1) + Glycerophosphoglycerol  (cytosol)
   Genes: Carnobacterium_maltaromaticum_A39_bc83__testmultiplegenomes.RAST.CDS.100

114. Lysophospholipase L1 2 acylglycerophosphoglycerol n C18 0 periplasm, EC 3.1.1.5
   H2O + 1-Acyl-sn-glycero-3-phosphoglycerol (n-C18:0) <-> H+ + Glycerophosphoglycerol + Octadecanoate (n-C18:0)  (cytosol)
   Genes: Carnobacterium_maltaromaticum_A39_bc83__testmultiplegenomes.RAST.CDS.100

115. Lysophospholipase L2 2 acylglycerophosphoglycerol n C14 0, EC 3.1.1.5
   H2O + 2-Acyl-sn-glycero-3-phosphoglycerol (n-C14:0) <-> H+ + Tetradecanoate (n-C14:0) + Glycerophosphoglycerol  (cytosol)
   Genes: Carnobacterium_maltaromaticum_A39_bc83__testmultiplegenomes.RAST.CDS.100

116. Lysophospholipase L2 2 acylglycerophosphoglycerol n C16 0, EC 3.1.1.5
   H2O + 2-Acyl-sn-glycero-3-phosphoglycerol (n-C16:0) <-> H+ + Hexadecanoate (n-C16:0) + Glycerophosphoglycerol  (cytosol)
   Genes: Carnobacterium_maltaromaticum_A39_bc83__testmultiplegenomes.RAST.CDS.100

117. Lysophospholipase L2 2 acylglycerophosphoglycerol n C16 1, EC 3.1.1.5
   H2O + 2-Acyl-sn-glycero-3-phosphoglycerol (n-C16:1) <-> H+ + Hexadecenoate (n-C16:1) + Glycerophosphoglycerol  (cytosol)
   Genes: Carnobacterium_maltaromaticum_A39_bc83__testmultiplegenomes.RAST.CDS.100

118. Lysophospholipase L2 2 acylglycerophosphoglycerol n C18 0, EC 3.1.1.5
   H2O + 2-Acyl-sn-glycero-3-phosphoglycerol (n-C18:0) <-> H+ + Glycerophosphoglycerol + Octadecanoate (n-C18:0)  (cytosol)
   Genes: Carnobacterium_maltaromaticum_A39_bc83__testmultiplegenomes.RAST.CDS.100

119. Lysophospholipase L2 2 acylglycerophosphoglycerol n C18 1, EC 3.1.1.5
   H2O + 2-Acyl-sn-glycero-3-phosphoglycerol (n-C18:1) <-> H+ + Glycerophosphoglycerol + Octadecenoate (n-C18:1)  (cytosol)
   Genes: Carnobacterium_maltaromaticum_A39_bc83__testmultiplegenomes.RAST.CDS.100

120. Lysophospholipase L2 2 acylglycerophosphoethanolamine n C18 1, EC 3.1.1.5
   H2O + 2-Acyl-sn-glycero-3-phosphoethanolamine (n-C18:1) <-> H+ + Sn-Glycero-3-phosphoethanolamine + Octadecenoate (n-C18:1)  (cytosol)
   Genes: Carnobacterium_maltaromaticum_A39_bc83__testmultiplegenomes.RAST.CDS.100

121. Lysophospholipase L1 2 acylglycerophosphoethanolamine n C14 0 periplasm, EC 3.1.1.5
   H2O + 1-Acyl-sn-glycero-3-phosphoethanolamine (n-C14:0) <-> H+ + Sn-Glycero-3-phosphoethanolamine + Tetradecanoate (n-C14:0)  (cytosol)
   Genes: Carnobacterium_maltaromaticum_A39_bc83__testmultiplegenomes.RAST.CDS.100

122. Lysophospholipase L1 2 acylglycerophosphoethanolamine n C14 1 periplasm, EC 3.1.1.5
   H2O + 1-Acyl-sn-glycero-3-phosphoethanolamine (n-C14:1) <-> H+ + Sn-Glycero-3-phosphoethanolamine + Tetradecenoate (n-C14:1)  (cytosol)
   Genes: Carnobacterium_maltaromaticum_A39_bc83__testmultiplegenomes.RAST.CDS.100

123. Lysophospholipase L1 2 acylglycerophosphoethanolamine n C16 0 periplasm, EC 3.1.1.5
   H2O + 1-Acyl-sn-glycero-3-phosphoethanolamine (n-C16:0) <-> H+ + Hexadecanoate (n-C16:0) + Sn-Glycero-3-phosphoethanolamine  (cytosol)
   Genes: Carnobacterium_maltaromaticum_A39_bc83__testmultiplegenomes.RAST.CDS.100

124. Lysophospholipase L1 2 acylglycerophosphoethanolamine n C16 1 periplasm, EC 3.1.1.5
   H2O + 1-Acyl-sn-glycero-3-phosphoethanolamine (n-C16:1) <-> H+ + Sn-Glycero-3-phosphoethanolamine + Hexadecenoate (n-C16:1)  (cytosol)
   Genes: Carnobacterium_maltaromaticum_A39_bc83__testmultiplegenomes.RAST.CDS.100

125. Lysophospholipase L2 2 acylglycerophosphoethanolamine n C14 0, EC 3.1.1.5
   H2O + 2-Acyl-sn-glycero-3-phosphoethanolamine (n-C14:0) <-> H+ + Sn-Glycero-3-phosphoethanolamine + Tetradecanoate (n-C14:0)  (cytosol)
   Genes: Carnobacterium_maltaromaticum_A39_bc83__testmultiplegenomes.RAST.CDS.100

126. Lysophospholipase L2 2 acylglycerophosphoethanolamine n C16 0, EC 3.1.1.5
   H2O + 2-Acyl-sn-glycero-3-phosphoethanolamine (n-C16:0) <-> H+ + Hexadecanoate (n-C16:0) + Sn-Glycero-3-phosphoethanolamine  (cytosol)
   Genes: Carnobacterium_maltaromaticum_A39_bc83__testmultiplegenomes.RAST.CDS.100

127. Lysophospholipase L2 2 acylglycerophosphoethanolamine n C16 1, EC 3.1.1.5
   H2O + 2-Acyl-sn-glycero-3-phosphoethanolamine (n-C16:1) <-> H+ + Sn-Glycero-3-phosphoethanolamine + Hexadecenoate (n-C16:1)  (cytosol)
   Genes: Carnobacterium_maltaromaticum_A39_bc83__testmultiplegenomes.RAST.CDS.100

128. Lysophospholipase L2 2 acylglycerophosphoethanolamine n C18 0, EC 3.1.1.5
   H2O + 2-Acyl-sn-glycero-3-phosphoethanolamine (n-C18:0) <-> H+ + Sn-Glycero-3-phosphoethanolamine + Octadecanoate (n-C18:0)  (cytosol)
   Genes: Carnobacterium_maltaromaticum_A39_bc83__testmultiplegenomes.RAST.CDS.100

129. acyl acyl carrier protein synthetase n C16 1, EC 6.2.1.20
   ATP + ACP + Hexadecenoate (n-C16:1) -> 2 H+ + Diphosphate + AMP + Cis-hexadec-9-enoyl-[acyl-carrier protein] (n-C16:1)  (cytosol)
   Genes: Carnobacterium_maltaromaticum_A39_bc83__testmultiplegenomes.RAST.CDS.2305 or Carnobacterium_maltaromaticum_A39_bc83__testmultiplegenomes.RAST.CDS.1701

130. fatty acid CoA ligase hexadecenoate peroxisomal
   ATP + CoA + Hexadecenoate (n-C16:1) -> Diphosphate + AMP + Hexadecenoyl-CoA (n-C16:1CoA)  (cytosol)
   Genes: Carnobacterium_maltaromaticum_A39_bc83__testmultiplegenomes.RAST.CDS.197

131. fatty acid CoA ligase octadecenoate
   ATP + CoA + Octadecenoate (n-C18:1) -> Diphosphate + AMP + Octadecenoyl-CoA (n-C18:1CoA)  (cytosol)
   Genes: Carnobacterium_maltaromaticum_A39_bc83__testmultiplegenomes.RAST.CDS.197

132. L Serine hydro lyase adding homocysteine, EC 4.2.1.22
   L-Serine + L-Homocysteine <-> H2O + L-Cystathionine  (cytosol)
   Genes: Carnobacterium_maltaromaticum_A39_bc83__testmultiplegenomes.RAST.CDS.84

133. Cystathionine L homocysteine lyase deaminating, EC 4.4.1.8
   H2O + L-Cystathionine -> Pyruvate + Ammonium + L-Homocysteine  (cytosol)
   Genes: Carnobacterium_maltaromaticum_A39_bc83__testmultiplegenomes.RAST.CDS.1191

134. Phosphatidylserine syntase n C18 0, EC 2.7.8.8
   L-Serine + CDP-1,2-dioctadecanoylglycerol -> 2 H+ + CMP + Phosphatidylserine (dioctadecanoyl, n-C18:0)  (cytosol)
   Genes: unknown gene

135. Phosphatidylserine decarboxylase n C18 0, EC 4.1.1.65
   2 H+ + Phosphatidylserine (dioctadecanoyl, n-C18:0) -> CO2 + Phosphatidylethanolamine (dioctadecanoyl, n-C18:0)  (cytosol)
   Genes: unknown gene

136. 3 Oxooctodecanoyl ACP malonyl acyl carrier protein C acyltransferase decarboxylating, EC 2.3.1.0
   Palmitoyl-ACP (n-C16:0ACP) + Malonyl-[acyl-carrier protein] -> CO2 + ACP + 3ooctdecACP  (cytosol)
   Genes: Carnobacterium_maltaromaticum_A39_bc83__testmultiplegenomes.RAST.CDS.2300 or Carnobacterium_maltaromaticum_A39_bc83__testmultiplegenomes.RAST.CDS.2299

137. 3 Hydroxyoctodecanoyl ACP NADP plus oxidoreductase, EC 1.1.1.0
   H+ + NADPH + 3ooctdecACP <-> NADP+ + 3hoctdecACP  (cytosol)
   Genes: Carnobacterium_maltaromaticum_A39_bc83__testmultiplegenomes.RAST.CDS.2301

138. trans Octodec 2 enoyl ACP hydro lyase, EC 4.2.1.0
   3hoctdecACP <-> H2O + Trans-octadec-2-enoyl-[acyl-carrier protein]  (cytosol)
   Genes: Carnobacterium_maltaromaticum_A39_bc83__testmultiplegenomes.RAST.CDS.2297

139. 3 hydroxyacyl acyl carrier protein dehydratase n C18 0, EC 4.2.1.61
   (R)-3-Hydroxyoctadecanoyl-[acyl-carrier protein] <-> H2O + Trans-octadec-2-enoyl-[acyl-carrier protein]  (cytosol)
   Genes: Carnobacterium_maltaromaticum_A39_bc83__testmultiplegenomes.RAST.CDS.2297

140. enoyl acyl carrier protein reductase NADH n C18 0, EC 1.3.1.9
   H+ + NADH + Trans-octadec-2-enoyl-[acyl-carrier protein] <-> NAD+ + Octadecanoyl-ACP (n-C18:0ACP)  (cytosol)
   Genes: (Carnobacterium_maltaromaticum_A39_bc83__testmultiplegenomes.RAST.CDS.2304 or Carnobacterium_maltaromaticum_A39_bc83__testmultiplegenomes.RAST.CDS.1003) or Carnobacterium_maltaromaticum_A39_bc83__testmultiplegenomes.RAST.CDS.2724

141. hydrogen ferredoxin oxidoreductase, EC 1.12.7.2, 1.12.99.-
   2 H+ + 2 Reduced ferredoxin <-> Hydrogen + 2 Oxidized ferredoxin  (cytosol)
   Genes: Carnobacterium_maltaromaticum_A39_bc83__testmultiplegenomes.RAST.CDS.994 or Carnobacterium_maltaromaticum_A39_bc83__testmultiplegenomes.RAST.CDS.1962 or (Carnobacterium_maltaromaticum_A39_bc83__testmultiplegenomes.RAST.CDS.1949 or Carnobacterium_maltaromaticum_A39_bc83__testmultiplegenomes.RAST.CDS.1950) or Carnobacterium_maltaromaticum_A39_bc83__testmultiplegenomes.RAST.CDS.1951

142. pyruvate ferredoxin oxidoreductase, EC 1.2.7.1
   H+ + CO2 + Acetyl-CoA + Reduced ferredoxin -> Pyruvate + CoA + Oxidized ferredoxin  (cytosol)
   Genes: Carnobacterium_maltaromaticum_A39_bc83__testmultiplegenomes.RAST.CDS.3465 or Carnobacterium_maltaromaticum_A39_bc83__testmultiplegenomes.RAST.CDS.3463 or Carnobacterium_maltaromaticum_A39_bc83__testmultiplegenomes.RAST.CDS.3464

143. 3 hydroxyacyl acyl carrier protein dehydratase n C12 1, EC 4.2.1.61
   (R)-3-hydroxy-cis-dodec-5-enoyl-[acyl-carrier protein] <-> H2O + Trans-3-cis-5-dodecenoyl-[acyl-carrier protein]  (cytosol)
   Genes: Carnobacterium_maltaromaticum_A39_bc83__testmultiplegenomes.RAST.CDS.2297

144. 3 hydroxyacyl acyl carrier protein dehydratase n C14 1, EC 4.2.1.61
   (R)-3-hydroxy-cis-myristol-7-eoyl-[acyl-carrier protein] <-> H2O + Trans-3-cis-7-myristoleoyl-[acyl-carrier protein]  (cytosol)
   Genes: Carnobacterium_maltaromaticum_A39_bc83__testmultiplegenomes.RAST.CDS.2297

145. N Acetyl D glucosamineanhydrousN Acetylmuramyl tripeptide amidase periplasm
   H2O + N-Acetyl-D-glucosamine(anhydrous)N-Acetylmuramyl-tripeptide <-> L-alanine-D-glutamate-meso-2,6-diaminoheptanedioate + N-Acetyl-D-glucosamine(anhydrous)N-Acetylmuramic acid  (cytosol)
   Genes: Carnobacterium_maltaromaticum_A39_bc83__testmultiplegenomes.RAST.CDS.3459 or Carnobacterium_maltaromaticum_A39_bc83__testmultiplegenomes.RAST.CDS.777 or Carnobacterium_maltaromaticum_A39_bc83__testmultiplegenomes.RAST.CDS.3623 or Carnobacterium_maltaromaticum_A39_bc83__testmultiplegenomes.RAST.CDS.3077 or Carnobacterium_maltaromaticum_A39_bc83__testmultiplegenomes.RAST.CDS.2049 or Carnobacterium_maltaromaticum_A39_bc83__testmultiplegenomes.RAST.CDS.982

146. anhydrous N Acetylmuramyl tripeptide amidase
   H2O + 1,6-anhydrous-N-Acetylmuramyl-tripeptide <-> L-alanine-D-glutamate-meso-2,6-diaminoheptanedioate + 1,6-anhydrous-N-Acetylmuramate  (cytosol)
   Genes: Carnobacterium_maltaromaticum_A39_bc83__testmultiplegenomes.RAST.CDS.3459 or Carnobacterium_maltaromaticum_A39_bc83__testmultiplegenomes.RAST.CDS.777 or Carnobacterium_maltaromaticum_A39_bc83__testmultiplegenomes.RAST.CDS.3623 or Carnobacterium_maltaromaticum_A39_bc83__testmultiplegenomes.RAST.CDS.2049 or Carnobacterium_maltaromaticum_A39_bc83__testmultiplegenomes.RAST.CDS.3077 or Carnobacterium_maltaromaticum_A39_bc83__testmultiplegenomes.RAST.CDS.982

147. anhydrous N Acetylmuramyl tetrapeptide amidase
   H2O + 1,6-anhydrous-N-Acetylmuramyl-tetrapeptide <-> 1,6-anhydrous-N-Acetylmuramate + L-alanine-D-glutamate-meso-2,6-diaminoheptanedioate-D-alanine  (cytosol)
   Genes: Carnobacterium_maltaromaticum_A39_bc83__testmultiplegenomes.RAST.CDS.3623 or Carnobacterium_maltaromaticum_A39_bc83__testmultiplegenomes.RAST.CDS.777 or Carnobacterium_maltaromaticum_A39_bc83__testmultiplegenomes.RAST.CDS.3459 or Carnobacterium_maltaromaticum_A39_bc83__testmultiplegenomes.RAST.CDS.982 or Carnobacterium_maltaromaticum_A39_bc83__testmultiplegenomes.RAST.CDS.2049 or Carnobacterium_maltaromaticum_A39_bc83__testmultiplegenomes.RAST.CDS.3077

148. 1 6 anhydrous N Acetylmuramate kinase
   ATP + H2O + 1,6-anhydrous-N-Acetylmuramate -> ADP + N-acetylmuramate 6-phosphate  (cytosol)
   Genes: Carnobacterium_maltaromaticum_A39_bc83__testmultiplegenomes.RAST.CDS.764 or Carnobacterium_maltaromaticum_A39_bc83__testmultiplegenomes.RAST.CDS.765

149. diacylglycerol kinase n C12 0, EC 2.7.1.107
   ATP + 1,2-Diacyl-sn-glycerol (didodecanoyl, n-C12:0) -> ADP + 1,2-didodecanoyl-sn-glycerol 3-phosphate  (cytosol)
   Genes: Carnobacterium_maltaromaticum_A39_bc83__testmultiplegenomes.RAST.CDS.2014

150. CDP diacylglycerol synthetase n C12 0, EC 2.7.7.41
   CTP + 1,2-didodecanoyl-sn-glycerol 3-phosphate -> H+ + Diphosphate + CDP-1,2-didodecanoylglycerol  (cytosol)
   Genes: Carnobacterium_maltaromaticum_A39_bc83__testmultiplegenomes.RAST.CDS.2187 or Carnobacterium_maltaromaticum_A39_bc83__testmultiplegenomes.RAST.CDS.2186

151. diacylglycerol kinase n C14 0, EC 2.7.1.107
   ATP + 1,2-Diacyl-sn-glycerol (ditetradecanoyl, n-C14:0) -> ADP + 1,2-ditetradecanoyl-sn-glycerol 3-phosphate  (cytosol)
   Genes: Carnobacterium_maltaromaticum_A39_bc83__testmultiplegenomes.RAST.CDS.2014

152. CDP diacylglycerol synthetase n C14 0, EC 2.7.7.41
   CTP + 1,2-ditetradecanoyl-sn-glycerol 3-phosphate -> H+ + Diphosphate + CDP-1,2-ditetradecanoylglycerol  (cytosol)
   Genes: Carnobacterium_maltaromaticum_A39_bc83__testmultiplegenomes.RAST.CDS.2186 or Carnobacterium_maltaromaticum_A39_bc83__testmultiplegenomes.RAST.CDS.2187

153. diacylglycerol kinase n C14 1, EC 2.7.1.107
   ATP + 1,2-Diacyl-sn-glycerol (ditetradec-7-enoyl, n-C14:1) -> ADP + 1,2-ditetradec-7-enoyl-sn-glycerol 3-phosphate  (cytosol)
   Genes: Carnobacterium_maltaromaticum_A39_bc83__testmultiplegenomes.RAST.CDS.2014

154. CDP diacylglycerol synthetase n C14 1, EC 2.7.7.41
   CTP + 1,2-ditetradec-7-enoyl-sn-glycerol 3-phosphate -> H+ + Diphosphate + CDP-1,2-ditetradec-7-enoylglycerol  (cytosol)
   Genes: Carnobacterium_maltaromaticum_A39_bc83__testmultiplegenomes.RAST.CDS.2186 or Carnobacterium_maltaromaticum_A39_bc83__testmultiplegenomes.RAST.CDS.2187

155. diacylglycerol kinase n C16 0, EC 2.7.1.107
   ATP + 1,2-Diacyl-sn-glycerol (dihexadecanoyl, n-C16:0) -> ADP + 1,2-dihexadecanoyl-sn-glycerol 3-phosphate  (cytosol)
   Genes: Carnobacterium_maltaromaticum_A39_bc83__testmultiplegenomes.RAST.CDS.2014

156. CDP diacylglycerol synthetase n C16 0, EC 2.7.7.41
   CTP + 1,2-dihexadecanoyl-sn-glycerol 3-phosphate -> H+ + Diphosphate + CDP-1,2-dihexadecanoylglycerol  (cytosol)
   Genes: Carnobacterium_maltaromaticum_A39_bc83__testmultiplegenomes.RAST.CDS.2187 or Carnobacterium_maltaromaticum_A39_bc83__testmultiplegenomes.RAST.CDS.2186

157. diacylglycerol kinase n C16 1, EC 2.7.1.107
   ATP + 1,2-Diacyl-sn-glycerol (dihexadec-9-enoyl, n-C16:1) -> ADP + 1,2-dihexadec-9-enoyl-sn-glycerol 3-phosphate  (cytosol)
   Genes: Carnobacterium_maltaromaticum_A39_bc83__testmultiplegenomes.RAST.CDS.2014

158. CDP diacylglycerol synthetase n C16 1, EC 2.7.7.41
   CTP + 1,2-dihexadec-9-enoyl-sn-glycerol 3-phosphate -> H+ + Diphosphate + CDP-1,2-dihexadec-9-enoylglycerol  (cytosol)
   Genes: Carnobacterium_maltaromaticum_A39_bc83__testmultiplegenomes.RAST.CDS.2187 or Carnobacterium_maltaromaticum_A39_bc83__testmultiplegenomes.RAST.CDS.2186

159. diacylglycerol kinase n C18 0, EC 2.7.1.107
   ATP + 1,2-Diacyl-sn-glycerol (dioctadecanoyl, n-C18:0) -> ADP + 1,2-dioctadecanoyl-sn-glycerol 3-phosphate  (cytosol)
   Genes: Carnobacterium_maltaromaticum_A39_bc83__testmultiplegenomes.RAST.CDS.2014

160. CDP diacylglycerol synthetase n C18 0, EC 2.7.7.41
   CTP + 1,2-dioctadecanoyl-sn-glycerol 3-phosphate -> H+ + Diphosphate + CDP-1,2-dioctadecanoylglycerol  (cytosol)
   Genes: Carnobacterium_maltaromaticum_A39_bc83__testmultiplegenomes.RAST.CDS.2186 or Carnobacterium_maltaromaticum_A39_bc83__testmultiplegenomes.RAST.CDS.2187

161. diacylglycerol kinase n C18 1, EC 2.7.1.107
   ATP + 1,2-Diacyl-sn-glycerol (dioctadec-11-enoyl, n-C18:1) <-> ADP + 1,2-dioctadec-11-enoyl-sn-glycerol 3-phosphate  (cytosol)
   Genes: Carnobacterium_maltaromaticum_A39_bc83__testmultiplegenomes.RAST.CDS.2014

162. CDP diacylglycerol synthetase n C18 1, EC 2.7.7.41
   CTP + 1,2-dioctadec-11-enoyl-sn-glycerol 3-phosphate -> H+ + Diphosphate + CDP-1,2-dioctadec-11-enoylglycerol  (cytosol)
   Genes: Carnobacterium_maltaromaticum_A39_bc83__testmultiplegenomes.RAST.CDS.2186 or Carnobacterium_maltaromaticum_A39_bc83__testmultiplegenomes.RAST.CDS.2187

163. enterobactin FeIII binding spontaneous
   Enterochelin + Iron (Fe3+) -> Fe-enterobactin  (extracellular space)
   Genes: unknown gene

164. LPS heptose kinase I LPS core synthesis
   ATP + Heptosyl-heptosyl-kdo2-lipidA -> ADP + 4 H+ + Phospho-heptosyl-heptosyl-kdo2-lipidA  (cytosol)
   Genes: unknown gene

165. heptosyltransferase III LPS core synthesis
   ADP-L-glycero-D-manno-heptose + Phospho-heptosyl-heptosyl-kdo2-lipidA -> ADP + Heptosyl-phospho-heptosyl-heptosyl-kdo2-lipidA  (cytosol)
   Genes: unknown gene

166. LPS heptose kinase II LPS core synthesis
   ATP + Heptosyl-phospho-heptosyl-heptosyl-kdo2-lipidA -> ADP + H+ + Phospho-heptosyl-phospho-heptosyl-heptosyl-kdo2-lipidA  (cytosol)
   Genes: unknown gene

167. 3 deoxy D manno octulosonic acid transferase III LPS core biosynthesis
   CMP-3-deoxy-D-manno-octulosonate + Phospho-heptosyl-phospho-heptosyl-heptosyl-kdo2-lipidA -> H+ + CMP + Kdo-phospho-heptosyl-phospho-heptosyl-heptosyl-kdo2-lipidA  (cytosol)
   Genes: unknown gene

168. rhamnosyltransferase I LPS core biosynthesis
   4 H+ + DTDP-L-rhamnose + Kdo-phospho-heptosyl-phospho-heptosyl-heptosyl-kdo2-lipidA -> DTDP + Inner core oligosaccharide lipid A (E coli)  (cytosol)
   Genes: unknown gene

169. glucosyltransferase I LPS core synthesis
   UDPglucose + Inner core oligosaccharide lipid A (E coli) -> 4 H+ + UDP + Glucosyl-inner core oligosaccharide lipid A  (cytosol)
   Genes: unknown gene

170. galactosyltransferase I LPS core synthesis
   UDPglucose + Glucosyl-inner core oligosaccharide lipid A -> UDP + Galactosyl-glucosyl-inner core oligosaccharide lipid A  (cytosol)
   Genes: unknown gene

171. glucosyltransferase II LPS core synthesis
   UDPglucose + Galactosyl-glucosyl-inner core oligosaccharide lipid A -> UDP + Glucosyl-galactosyl-glucosyl-inner core oligosaccharide lipid A  (cytosol)
   Genes: unknown gene

172. glucosyltransferase III LPS core synthesis
   UDPglucose + Glucosyl-galactosyl-glucosyl-inner core oligosaccharide lipid A -> UDP + Glucosyl-glucosyl-galactosyl-glucosyl-inner core oligosaccharide lipid A  (cytosol)
   Genes: unknown gene

173. heptosyltransferase IV LPS core synthesis
   ADP-L-glycero-D-manno-heptose + Glucosyl-glucosyl-galactosyl-glucosyl-inner core oligosaccharide lipid A -> ADP + Core oligosaccharide lipid A  (cytosol)
   Genes: unknown gene

174. lactate oxidation, EC 1.1.2.3
   L-Lactate + Ubiquinone-8 -> Pyruvate + Ubiquinol-8  (cytosol)
   Genes: Carnobacterium_maltaromaticum_A39_bc83__testmultiplegenomes.RAST.CDS.903 or Carnobacterium_maltaromaticum_A39_bc83__testmultiplegenomes.RAST.CDS.727 or Carnobacterium_maltaromaticum_A39_bc83__testmultiplegenomes.RAST.CDS.1569 or Carnobacterium_maltaromaticum_A39_bc83__testmultiplegenomes.RAST.CDS.1570 or Carnobacterium_maltaromaticum_A39_bc83__testmultiplegenomes.RAST.CDS.726 or Carnobacterium_maltaromaticum_A39_bc83__testmultiplegenomes.RAST.CDS.545

175. Lysophospholipase L2 2 acylglycerophosphotidate n C14 1, EC 3.1.1.5
   H2O + 2-tetradec-7-enoyl-sn-glycerol 3-phosphate -> 2 H+ + Glycerol 3-phosphate + Tetradecenoate (n-C14:1)  (cytosol)
   Genes: Carnobacterium_maltaromaticum_A39_bc83__testmultiplegenomes.RAST.CDS.100

176. Lysophospholipase L2 2 acylglycerophosphoethanolamine n C14 1, EC 3.1.1.5
   H2O + 2-Acyl-sn-glycero-3-phosphoethanolamine (n-C14:1) -> H+ + Sn-Glycero-3-phosphoethanolamine + Tetradecenoate (n-C14:1)  (cytosol)
   Genes: Carnobacterium_maltaromaticum_A39_bc83__testmultiplegenomes.RAST.CDS.100

177. Lysophospholipase L2 2 acylglycerophosphoglycerol n C14 1, EC 3.1.1.5
   H2O + 2-Acyl-sn-glycero-3-phosphoglycerol (n-C14:1) -> H+ + Tetradecenoate (n-C14:1) + Glycerophosphoglycerol  (cytosol)
   Genes: Carnobacterium_maltaromaticum_A39_bc83__testmultiplegenomes.RAST.CDS.100

178. murein D D carboxypeptidase murein5px4p periplasm, EC 3.4.16.4
   H2O + Two disacharide linked murein units, pentapeptide crosslinked tetrapeptide (A2pm->D-ala) (middle of chain) <-> D-Alanine + Two disacharide linked murein units, tetrapeptide corsslinked tetrapeptide (A2pm->D-ala) (middle of chain)  (cytosol)
   Genes: Carnobacterium_maltaromaticum_A39_bc83__testmultiplegenomes.RAST.CDS.909 or Carnobacterium_maltaromaticum_A39_bc83__testmultiplegenomes.RAST.CDS.248 or Carnobacterium_maltaromaticum_A39_bc83__testmultiplegenomes.RAST.CDS.908 or Carnobacterium_maltaromaticum_A39_bc83__testmultiplegenomes.RAST.CDS.980 or Carnobacterium_maltaromaticum_A39_bc83__testmultiplegenomes.RAST.CDS.26

179. murein D D carboxypeptidase murein5p4p periplasm, EC 3.4.16.4
   H2O + Two linked disacharide pentapeptide and tetrapeptide murein units (uncrosslinked, middle of chain) <-> D-Alanine + Two linked disacharide tetrapeptide murein units (uncrosslinked, middle of chain)  (cytosol)
   Genes: Carnobacterium_maltaromaticum_A39_bc83__testmultiplegenomes.RAST.CDS.909 or Carnobacterium_maltaromaticum_A39_bc83__testmultiplegenomes.RAST.CDS.248 or Carnobacterium_maltaromaticum_A39_bc83__testmultiplegenomes.RAST.CDS.908 or Carnobacterium_maltaromaticum_A39_bc83__testmultiplegenomes.RAST.CDS.980 or Carnobacterium_maltaromaticum_A39_bc83__testmultiplegenomes.RAST.CDS.26

180. UDP N acetylmuramoyl L alanyl D gamma glutamyl meso 2 6 diaminopimelate D alanine L D carboxypeptidase
   H2O + UDP-N-acetylmuramoyl-L-alanyl-D-gamma-glutamyl-meso-2,6-diaminopimelate-D-alanine <-> D-Alanine + UDP-N-acetylmuramoyl-L-alanyl-D-gamma-glutamyl-meso-2,6-diaminopimelate  (cytosol)
   Genes: Carnobacterium_maltaromaticum_A39_bc83__testmultiplegenomes.RAST.CDS.2067 or Carnobacterium_maltaromaticum_A39_bc83__testmultiplegenomes.RAST.CDS.2068 or Carnobacterium_maltaromaticum_A39_bc83__testmultiplegenomes.RAST.CDS.1894

181. D alanine polyphosphoribitol ligase, EC 6.1.1.13
   45 ATP + 45 D-Alanine + prl45tca -> 90 H+ + 45 Diphosphate + 45 AMP + prl45tcaala  (cytosol)
   Genes: Carnobacterium_maltaromaticum_A39_bc83__testmultiplegenomes.RAST.CDS.2505 and Carnobacterium_maltaromaticum_A39_bc83__testmultiplegenomes.RAST.CDS.2503 and Carnobacterium_maltaromaticum_A39_bc83__testmultiplegenomes.RAST.CDS.2506

182. palmitoyl lipoteichoic acid synthesis n24 unlinked D alanine substituted
   24 ATP + 24 D-Alanine + palmtca1 -> 48 H+ + 24 Diphosphate + 24 AMP + palmtcaala_D  (cytosol)
   Genes: Carnobacterium_maltaromaticum_A39_bc83__testmultiplegenomes.RAST.CDS.2503

183. myristoyl lipoteichoic acid synthesis n24 unlinked D alanine substituted
   24 ATP + 24 D-Alanine + myrstca1 -> 50 H+ + 24 Diphosphate + 24 AMP + myrstcaala_D  (cytosol)
   Genes: Carnobacterium_maltaromaticum_A39_bc83__testmultiplegenomes.RAST.CDS.2503

184. stearoyl lipoteichoic acid synthesis n24 unlinked D alanine substituted
   24 ATP + 24 D-Alanine + sttca1 -> 48 H+ + 24 Diphosphate + 24 AMP + sttcaala_D  (cytosol)
   Genes: Carnobacterium_maltaromaticum_A39_bc83__testmultiplegenomes.RAST.CDS.2503

185. isoheptadecanoyl lipoteichoic acid synthesis n24 unlinked D alanine substituted
   24 ATP + 24 D-Alanine + i17tca1 -> 48 H+ + 24 Diphosphate + 24 AMP + i17tcaala_D  (cytosol)
   Genes: Carnobacterium_maltaromaticum_A39_bc83__testmultiplegenomes.RAST.CDS.2503

186. anteisoheptadecanoyl lipoteichoic acid synthesis n24 unlinked D alanine substituted
   24 ATP + 24 D-Alanine + ai17tca1 -> 48 H+ + 24 Diphosphate + 24 AMP + ai17tcaala_D  (cytosol)
   Genes: Carnobacterium_maltaromaticum_A39_bc83__testmultiplegenomes.RAST.CDS.2503

187. isotetradecanoyl lipoteichoic acid synthesis n24 unlinked D alanine substituted
   24 ATP + 24 D-Alanine + i14tca1 -> 48 H+ + 24 Diphosphate + 24 AMP + i14tcaala_D  (cytosol)
   Genes: Carnobacterium_maltaromaticum_A39_bc83__testmultiplegenomes.RAST.CDS.2503

188. isopentadecanoyl lipoteichoic acid synthesis n24 unlinked D alanine substituted
   24 ATP + 24 D-Alanine + i15tca1 -> 48 H+ + 24 Diphosphate + 24 AMP + i15tcaala_D  (cytosol)
   Genes: Carnobacterium_maltaromaticum_A39_bc83__testmultiplegenomes.RAST.CDS.2503

189. anteisopentadecanoyl lipoteichoic acid synthesis n24 unlinked D alanine substituted
   24 ATP + 24 D-Alanine + ai15tca1 -> 47 H+ + 24 Diphosphate + 24 AMP + ai15tcaala_D  (cytosol)
   Genes: Carnobacterium_maltaromaticum_A39_bc83__testmultiplegenomes.RAST.CDS.2503

190. isohexadecanoyl lipoteichoic acid synthesis n24 unlinked D alanine substituted
   24 ATP + 24 D-Alanine + i16tca1 -> 48 H+ + 24 Diphosphate + 24 AMP + i16tcaala_D  (cytosol)
   Genes: Carnobacterium_maltaromaticum_A39_bc83__testmultiplegenomes.RAST.CDS.2503

191. murein D D endopeptidase murein4px4px4p periplasm
   H2O + Three disacharide linked murein units (tetrapeptide crosslinked tetrapeptide (A2pm->D-ala) & tetrapeptide corsslinked tetrapeptide (A2pm->D-ala)) (middle of chain) <-> Three disacharide linked murein units (tetrapeptide crosslinked tetrapeptide (A2pm->D-ala), one uncrosslinked tetrapaptide) (middle of chain)  (cytosol)
   Genes: Carnobacterium_maltaromaticum_A39_bc83__testmultiplegenomes.RAST.CDS.909 or Carnobacterium_maltaromaticum_A39_bc83__testmultiplegenomes.RAST.CDS.248 or Carnobacterium_maltaromaticum_A39_bc83__testmultiplegenomes.RAST.CDS.908 or Carnobacterium_maltaromaticum_A39_bc83__testmultiplegenomes.RAST.CDS.980 or Carnobacterium_maltaromaticum_A39_bc83__testmultiplegenomes.RAST.CDS.26

192. Maltodextrin phosphorylase maltoheptaose
   Phosphate + Maltoheptaose -> D-Glucose 1-phosphate + Maltohexaose  (cytosol)
   Genes: unknown gene

193. quinone reductase, EC 1.6.5.2, 1.6.5.3
   H+ + NADH + 2-Demethylmenaquinone 8 -> NAD+ + 2-Demethylmenaquinol 8  (cytosol)
   Genes: Carnobacterium_maltaromaticum_A39_bc83__testmultiplegenomes.RAST.CDS.1051 or Carnobacterium_maltaromaticum_A39_bc83__testmultiplegenomes.RAST.CDS.1875 or Carnobacterium_maltaromaticum_A39_bc83__testmultiplegenomes.RAST.CDS.1052 or Carnobacterium_maltaromaticum_A39_bc83__testmultiplegenomes.RAST.CDS.874 or Carnobacterium_maltaromaticum_A39_bc83__testmultiplegenomes.RAST.CDS.1874 or Carnobacterium_maltaromaticum_A39_bc83__testmultiplegenomes.RAST.CDS.2669

194. 5 nucleotidase dIMP periplasm, EC 3.1.3.5
   H2O + DIMP C10H12N4O7P -> Phosphate + Deoxyinosine  (cytosol)
   Genes: Carnobacterium_maltaromaticum_A39_bc83__testmultiplegenomes.RAST.CDS.3010

195. RXN0 5107c, EC 3.6.1.-
   H2O + DTTP -> 2 H+ + Diphosphate + DTMP  (cytosol)
   Genes: Carnobacterium_maltaromaticum_A39_bc83__testmultiplegenomes.RAST.CDS.549

196. Guanylate kinase
   H+ + GMP + DATP <-> GDP + DADP  (cytosol)
   Genes: Carnobacterium_maltaromaticum_A39_bc83__testmultiplegenomes.RAST.CDS.1675

197. 6 phospho beta glucosidase
   H2O + salc6p -> D-Glucose 6-phosphate + 2 Hydroxymethyl phenol  (cytosol)
   Genes: Carnobacterium_maltaromaticum_A39_bc83__testmultiplegenomes.RAST.CDS.160 or Carnobacterium_maltaromaticum_A39_bc83__testmultiplegenomes.RAST.CDS.3395 or Carnobacterium_maltaromaticum_A39_bc83__testmultiplegenomes.RAST.CDS.724 or Carnobacterium_maltaromaticum_A39_bc83__testmultiplegenomes.RAST.CDS.1137 or Carnobacterium_maltaromaticum_A39_bc83__testmultiplegenomes.RAST.CDS.3525 or Carnobacterium_maltaromaticum_A39_bc83__testmultiplegenomes.RAST.CDS.3731 or Carnobacterium_maltaromaticum_A39_bc83__testmultiplegenomes.RAST.CDS.4011 or Carnobacterium_maltaromaticum_A39_bc83__testmultiplegenomes.RAST.CDS.3526 or Carnobacterium_maltaromaticum_A39_bc83__testmultiplegenomes.RAST.CDS.220 or Carnobacterium_maltaromaticum_A39_bc83__testmultiplegenomes.RAST.CDS.848 or Carnobacterium_maltaromaticum_A39_bc83__testmultiplegenomes.RAST.CDS.1020 or Carnobacterium_maltaromaticum_A39_bc83__testmultiplegenomes.RAST.CDS.3730 or Carnobacterium_maltaromaticum_A39_bc83__testmultiplegenomes.RAST.CDS.147 or Carnobacterium_maltaromaticum_A39_bc83__testmultiplegenomes.RAST.CDS.273 or Carnobacterium_maltaromaticum_A39_bc83__testmultiplegenomes.RAST.CDS.3729 or Carnobacterium_maltaromaticum_A39_bc83__testmultiplegenomes.RAST.CDS.647 or Carnobacterium_maltaromaticum_A39_bc83__testmultiplegenomes.RAST.CDS.3374 or Carnobacterium_maltaromaticum_A39_bc83__testmultiplegenomes.RAST.CDS.3396 or Carnobacterium_maltaromaticum_A39_bc83__testmultiplegenomes.RAST.CDS.3266 or Carnobacterium_maltaromaticum_A39_bc83__testmultiplegenomes.RAST.CDS.2554 or Carnobacterium_maltaromaticum_A39_bc83__testmultiplegenomes.RAST.CDS.2732 or Carnobacterium_maltaromaticum_A39_bc83__testmultiplegenomes.RAST.CDS.725 or Carnobacterium_maltaromaticum_A39_bc83__testmultiplegenomes.RAST.CDS.1076 or Carnobacterium_maltaromaticum_A39_bc83__testmultiplegenomes.RAST.CDS.274